One subsystem of AGORA2 Campylobacter coli LMG 23342, a genome-scale metabolic model of Campylobacter coli LMG 23342, version 2.01: 138 reactions and 36 genes.

reaction | equation | compartment | EC | gene rule | PMID
S-adenosylhomocysteine nucleosidase | S-Adenosyl-L-homocysteine + H2O => Adenine + S-Ribosyl-L-homocysteine | cytosol | 3.2.2.9 | - | -
14-methyl-hexa-decanoyl-ACP[acyl-carrier-protein] transferase | 14-methyl-hexa-decanoyl-ACP + CoA <=> acyl carrier protein + fa12coa,Anteiso-C17:0 CoA Anteisoheptadecanoyl-CoA | cytosol | 2.3.1.180 | CCO78_RS00925 or WP_002832109.1 | -
2-methylbutanoyl-CoA[acyl-carrier-protein] transferase | 2-methylbutanoyl-CoA(4-) + acyl carrier protein <=> 2-methylbutanoyl-ACP,2-methylbutyryl-ACP + CoA | cytosol | 2.3.1.180 | CCO78_RS00925 or WP_002832109.1 | -
12-methyl-tetra-decanoyl-ACP[acyl-carrier-protein] transferase | 12-methyl-tetra-decanoyl-ACP + CoA <=> acyl carrier protein + fa4coa,Anteiso-C15:0 CoA Anteisopentadecanoyl-CoA | cytosol | 2.3.1.180 | WP_002832109.1 or CCO78_RS00925 | -
2-methylpropionyl-CoA[acyl-carrier-protein] transferase | acyl carrier protein + isobutyryl-CoA(4-) <=> 2-methylpropionyl-ACP,isobutyryl-ACP + CoA | cytosol | 2.3.1.180 | CCO78_RS00925 or WP_002832109.1 | -
14-methyl-pentadecanoyl-ACP[acyl-carrier-protein] transferase | 14-methyl-pentadecanoyl-ACP + CoA <=> acyl carrier protein + fa6coa,Iso-C16:0 CoA Isohexadecanoyl-CoA | cytosol | 2.3.1.180 | WP_002832109.1 or CCO78_RS00925 | -
15-methyl-hexa-decanoyl-ACP[acyl-carrier-protein] transferase | 15-methyl-hexa-decanoyl-ACP + CoA <=> acyl carrier protein + fa11coa, Iso-C17:0 CoA Isoheptadecanoyl-CoA | cytosol | 2.3.1.180 | WP_002832109.1 or CCO78_RS00925 | -
13-methyl-tetra-decanoyl-ACP[acyl-carrier-protein] transferase | 13-methyl-tetra-decanoyl-ACP + CoA <=> acyl carrier protein + fa3coa,Iso-C15:0 CoA Isopentadecanoyl-CoA | cytosol | 2.3.1.180 | CCO78_RS00925 or WP_002832109.1 | -
12-methyl-tridecanoyl-ACP[acyl-carrier-protein] transferase | 12-methyl-tridecanoyl-ACP + CoA <=> acyl carrier protein + fa1coa,Iso-C14:0 CoA Isotetradecanoyl-CoA | cytosol | 2.3.1.180 | CCO78_RS00925 or WP_002832109.1 | -
3-methylbutanoyl-CoA[acyl-carrier-protein] transferase | acyl carrier protein + Isovaleryl-CoA <=> 3-methylbutanoyl-ACP,isovaleryl-ACP + CoA | cytosol | 2.3.1.180 | WP_002832109.1 or CCO78_RS00925 | -
Malonyl CoAacyl carrier protein S malonyltransferase | acyl carrier protein + Malonyl-CoA => CoA + Malonyl-[acyl-carrier protein] | cytosol | - | CCO78_RS00925 or WP_002832109.1 | -
hexadecanoyl-ACP[acyl-carrier-protein] transferase | CoA + Palmitoyl-ACP (n-C16:0ACP) <=> acyl carrier protein + Palmitoyl-CoA (n-C16:0CoA) | cytosol | 2.3.1.180 | WP_002832109.1 or CCO78_RS00925 | -
stearyl-ACP[acyl-carrier-protein] transferase | CoA + Octadecanoyl-ACP (n-C18:0ACP) <=> acyl carrier protein + Stearoyl-CoA (n-C18:0CoA) | cytosol | 2.3.1.180 | WP_002832109.1 or CCO78_RS00925 | -
tetradecanoyl-ACP[acyl-carrier-protein] transferase | CoA + Myristoyl-ACP (n-C14:0ACP) <=> acyl carrier protein + Tetradecanoyl-CoA (n-C14:0CoA) | cytosol | 2.3.1.180 | CCO78_RS00925 or WP_002832109.1 | -
myristoyl-1-acylglycerol-3-phosphate O-acyltransferase | 1-tetradecanoyl-sn-glycerol 3-phosphate + Tetradecanoyl-CoA (n-C14:0CoA) => CoA + 1,2-ditetradecanoyl-sn-glycerol 3-phosphate | cytosol | 2.3.1.51 | FOC43_RS04850 or CCO78_RS07945 | -
CDP-diacylglycerol synthetase (n-C14:0) | CTP + H+ + 1,2-ditetradecanoyl-sn-glycerol 3-phosphate => CDP-1,2-ditetradecanoylglycerol + Diphosphate | cytosol | 2.7.7.41 | WP_002780542.1 or CCO78_RS06925 | -
Phosphatidylglycerol synthase (n-C14:0) | CDP-1,2-ditetradecanoylglycerol + Glycerol 3-phosphate => CMP + H+ + Phosphatidylglycerophosphate (ditetradecanoyl, n-C14:0) | cytosol | 2.7.8.5 | pgsA or CCO78_RS05695 | -
phosphatidylglycerol phosphate phosphatase (n-C14:0) | H2O + Phosphatidylglycerophosphate (ditetradecanoyl, n-C14:0) => Phosphatidylglycerol (ditetradecanoyl, n-C14:0) + phosphate | cytosol | 3.1.3.27 | WP_002793430.1 or CCO78_RS03405 | -
Phosphatidylserine syntase (n-C14:0) | CDP-1,2-ditetradecanoylglycerol + L-serine => CMP + H+ + phosphatidylserine (ditetradecanoyl, n-C14:0) | cytosol | 2.7.8.8 | pssA or CCO78_RS05140 | -
Phosphatidylserine decarboxylase (n-C14:0) | H+ + phosphatidylserine (ditetradecanoyl, n-C14:0) => CO2 + phosphatidylethanolamine (ditetradecanoyl, n-C14:0) | cytosol | 4.1.1.65 | CCO78_RS02015 or FOC43_RS02045 or WP_002831969.1 | -
stearoyl-1-acylglycerol-3-phosphate O-acyltransferase | 1-octadecanoyl-sn-glycerol 3-phosphate + Stearoyl-CoA (n-C18:0CoA) => CoA + 1,2-dioctadecanoyl-sn-glycerol 3-phosphate | cytosol | 2.3.1.51 | FOC43_RS04850 or CCO78_RS07945 | -
CDP-diacylglycerol synthetase (n-C18:0) | CTP + H+ + 1,2-dioctadecanoyl-sn-glycerol 3-phosphate => CDP-1,2-dioctadecanoylglycerol + Diphosphate | cytosol | 2.7.7.41 | WP_002780542.1 or CCO78_RS06925 | -
Phosphatidylglycerol synthase (n-C18:0) | CDP-1,2-dioctadecanoylglycerol + Glycerol 3-phosphate => CMP + H+ + Phosphatidylglycerophosphate (dioctadecanoyl, n-C18:0) | cytosol | 2.7.8.5 | pgsA or CCO78_RS05695 | -
phosphatidylglycerol phosphate phosphatase (n-C18:0) | H2O + Phosphatidylglycerophosphate (dioctadecanoyl, n-C18:0) => Phosphatidylglycerol (dioctadecanoyl, n-C18:0) + phosphate | cytosol | 3.1.3.27 | CCO78_RS03405 or WP_002793430.1 | -
stearoyl-cardiolipin synthase | 2 Phosphatidylglycerol (dioctadecanoyl, n-C18:0) <=> cardiolipin (tetraoctadecanoyl, n-C18:0) + Glycerol | cytosol | 2.7.8.- | - | -
anteisoheptadecanoyl-cardiolipin synthase | 2 Phosphatidylglycerol (14-methyl-hexadecanoyl, anteiso-C17) <=> cardiolipin (14-methyl-hexadecanoyl, anteiso-C17) + Glycerol | cytosol | 2.7.8.- | - | -
isoheptadecanoyl-cardiolipin synthase | 2 Phosphatidylglycerol (15-methyl-hexadecanoyl, iso-C17) <=> cardiolipin (15-methyl-hexadecanoyl, iso-C17) + Glycerol | cytosol | 2.7.8.- | - | -
Phosphatidylserine syntase (n-C18:0) | CDP-1,2-dioctadecanoylglycerol + L-serine => CMP + H+ + phosphatidylserine (dioctadecanoyl, n-C18:0) | cytosol | 2.7.8.8 | pssA or CCO78_RS05140 | -
Phosphatidylserine decarboxylase (n-C18:0) | H+ + phosphatidylserine (dioctadecanoyl, n-C18:0) => CO2 + phosphatidylethanolamine (dioctadecanoyl, n-C18:0) | cytosol | 4.1.1.65 | CCO78_RS02015 or WP_002831969.1 or FOC43_RS02045 | -
palmitoyl-1-acylglycerol-3-phosphate O-acyltransferase | 1-hexadecanoyl-sn-glycerol 3-phosphate + Palmitoyl-CoA (n-C16:0CoA) => CoA + 1,2-dihexadecanoyl-sn-glycerol 3-phosphate | cytosol | 2.3.1.51 | CCO78_RS07945 or FOC43_RS04850 | -
CDP-diacylglycerol synthetase (n-C16:0) | CTP + H+ + 1,2-dihexadecanoyl-sn-glycerol 3-phosphate => CDP-1,2-dihexadecanoylglycerol + Diphosphate | cytosol | 2.7.7.41 | WP_002780542.1 or CCO78_RS06925 | -
Phosphatidylglycerol synthase (n-C16:0) | CDP-1,2-dihexadecanoylglycerol + Glycerol 3-phosphate => CMP + H+ + Phosphatidylglycerophosphate (dihexadecanoyl, n-C16:0) | cytosol | 2.7.8.5 | CCO78_RS05695 or pgsA | -
phosphatidylglycerol phosphate phosphatase (n-C16:0) | H2O + Phosphatidylglycerophosphate (dihexadecanoyl, n-C16:0) => Phosphatidylglycerol (dihexadecanoyl, n-C16:0) + phosphate | cytosol | 3.1.3.27 | WP_002793430.1 or CCO78_RS03405 | -
Phosphatidylserine syntase (n-C16:0) | CDP-1,2-dihexadecanoylglycerol + L-serine => CMP + H+ + phosphatidylserine (dihexadecanoyl, n-C16:0) | cytosol | 2.7.8.8 | pssA or CCO78_RS05140 | -
Phosphatidylserine decarboxylase (n-C16:0) | H+ + phosphatidylserine (dihexadecanoyl, n-C16:0) => CO2 + phosphatidylethanolamine (dihexadecanoyl, n-C16:0) | cytosol | 4.1.1.65 | CCO78_RS02015 or FOC43_RS02045 or WP_002831969.1 | -
isotetradecanoyl-1-acylglycerol-3-phosphate O-acyltransferase | 1-isotetradecanoyl-sn-glycerol 3-phosphate (12-methyl-tridecanoyl, iso-C14) + fa1coa,Iso-C14:0 CoA Isotetradecanoyl-CoA => CoA + H+ + 1,2-diisotetradecanoyl-sn-glycerol 3-phosphate (12-methyl-tridecanoyl, iso-C14) | cytosol | 2.3.1.51 | CCO78_RS07945 or FOC43_RS04850 | -
isotetradecanoyl-phosphatidate cytidylyltransferase | CTP + H+ + 1,2-diisotetradecanoyl-sn-glycerol 3-phosphate (12-methyl-tridecanoyl, iso-C14) => CDP-1,2-diisotetradecanoylglycerol (12-methyl-tridecanoyl, iso-C14) + Diphosphate | cytosol | 2.7.7.41 | WP_002780542.1 or CCO78_RS06925 | -
isotetradecanoyl-CDPdiacylglycerolsn-glycerol-3-phosphate 3-phosphatidyltransferase | CDP-1,2-diisotetradecanoylglycerol (12-methyl-tridecanoyl, iso-C14) + Glycerol 3-phosphate => CMP + H+ + Phosphatidylglycerophosphate (12-methyltridecanoyl, iso-C14) | cytosol | 2.7.8.5 | CCO78_RS05695 or pgsA | -
isotetradecanoyl-Phosphatidylglycerophosphate phosphohydrolase | H2O + Phosphatidylglycerophosphate (12-methyltridecanoyl, iso-C14) => Phosphatidylglycerol (12-methyltridecanoyl, iso-C14) + phosphate | cytosol | 3.1.3.27 | CCO78_RS03405 or WP_002793430.1 | -
isotetradecanoyl-CDPdiacylglycerol-serine O-phosphatidyltransferase | CDP-1,2-diisotetradecanoylglycerol (12-methyl-tridecanoyl, iso-C14) + L-serine => CMP + H+ + Phosphatidylserine (12-methyl-tridecanoyl, iso-C14) | cytosol | 2.7.8.8 | CCO78_RS05140 or pssA | -
isotetradecanoyl-phosphatidylserine decarboxylase | H+ + Phosphatidylserine (12-methyl-tridecanoyl, iso-C14) => CO2 + Phosphatidylethanolamine (12-methyl-tridecanoyl, iso-C14) | cytosol | 4.1.1.65 | WP_002831969.1 or FOC43_RS02045 or CCO78_RS02015 | -
isotetradecanoyl-glycerol-3-phosphate O-acyltransferase | Glycerol 3-phosphate + H+ + fa1coa,Iso-C14:0 CoA Isotetradecanoyl-CoA => 1-isotetradecanoyl-sn-glycerol 3-phosphate (12-methyl-tridecanoyl, iso-C14) + CoA | cytosol | 2.3.1.15 | plsY or (CCO78_RS00620 and CCO78_RS04690) | -
isopentadecanoyl-1-acylglycerol-3-phosphate O-acyltransferase | 1-isopentadecanoyl-sn-glycerol 3-phosphate (13-methyl-tetradecanoyl, iso-C15) + fa3coa,Iso-C15:0 CoA Isopentadecanoyl-CoA => CoA + H+ + 1,2-diisopentadecanoyl-sn-glycerol 3-phosphate (13-methyl-tetradecanoyl, iso-C15) | cytosol | 2.3.1.51 | CCO78_RS07945 or FOC43_RS04850 | -
isopentadecanoyl-phosphatidate cytidylyltransferase | CTP + H+ + 1,2-diisopentadecanoyl-sn-glycerol 3-phosphate (13-methyl-tetradecanoyl, iso-C15) => CDP-1,2-diisopentadecanoylglycerol (13-methyl-tetradecanoyl, iso-C15) + Diphosphate | cytosol | 2.7.7.41 | WP_002780542.1 or CCO78_RS06925 | -
isopentadecanoyl-CDPdiacylglycerolsn-glycerol-3-phosphate 3-phosphatidyltransferase | CDP-1,2-diisopentadecanoylglycerol (13-methyl-tetradecanoyl, iso-C15) + Glycerol 3-phosphate => CMP + H+ + Phosphatidylglycerophosphate (13-methyltetradecanoyl, iso-C15) | cytosol | 2.7.8.5 | CCO78_RS05695 or pgsA | -
isopentadecanoyl-Phosphatidylglycerophosphate phosphohydrolase | H2O + Phosphatidylglycerophosphate (13-methyltetradecanoyl, iso-C15) => Phosphatidylglycerol (13-methyltetradecanoyl, iso-C15) + phosphate | cytosol | 3.1.3.27 | WP_002793430.1 or CCO78_RS03405 | -
isopentadecanoyl-CDPdiacylglycerol-serine O-phosphatidyltransferase | CDP-1,2-diisopentadecanoylglycerol (13-methyl-tetradecanoyl, iso-C15) + L-serine => CMP + H+ + Phosphatidylserine (13-methyl-tetradecanoyl, iso-C15) | cytosol | 2.7.8.8 | pssA or CCO78_RS05140 | -
isopentadecanoyl-phosphatidylserine decarboxylase | H+ + Phosphatidylserine (13-methyl-tetradecanoyl, iso-C15) => CO2 + Phosphatidylethanolamine (13-methyl-tetradecanoyl, iso-C15) | cytosol | 4.1.1.65 | CCO78_RS02015 or WP_002831969.1 or FOC43_RS02045 | -
isopentadecanoyl-glycerol-3-phosphate O-acyltransferase | Glycerol 3-phosphate + H+ + fa3coa,Iso-C15:0 CoA Isopentadecanoyl-CoA => 1-isopentadecanoyl-sn-glycerol 3-phosphate (13-methyl-tetradecanoyl, iso-C15) + CoA | cytosol | 2.3.1.15 | plsY or (CCO78_RS00620 and CCO78_RS04690) | -
isoheptadecanoyl-1-acylglycerol-3-phosphate O-acyltransferase | 1-isoheptadecanoyl-sn-glycerol 3-phosphate (15-methyl-hexadecanoyl, iso-C17) + fa11coa, Iso-C17:0 CoA Isoheptadecanoyl-CoA => CoA + 1,2-diisoheptadecanoyl-sn-glycerol 3-phosphate (15-methyl-hexadecanoyl, iso-C17) | cytosol | 2.3.1.51 | FOC43_RS04850 or CCO78_RS07945 | -
isoheptadecanoyl-phosphatidate cytidylyltransferase | CTP + H+ + 1,2-diisoheptadecanoyl-sn-glycerol 3-phosphate (15-methyl-hexadecanoyl, iso-C17) => CDP-1,2-diisoheptadecanoylglycerol (15-methyl-hexadecanoyl, iso-C17) + Diphosphate | cytosol | 2.7.7.41 | CCO78_RS06925 or WP_002780542.1 | -
isoheptadecanoyl-CDPdiacylglycerolsn-glycerol-3-phosphate 3-phosphatidyltransferase | CDP-1,2-diisoheptadecanoylglycerol (15-methyl-hexadecanoyl, iso-C17) + Glycerol 3-phosphate => CMP + H+ + Phosphatidylglycerophosphate (15-methyl-hexadecanoyl, iso-C17) | cytosol | 2.7.8.5 | pgsA or CCO78_RS05695 | -
isoheptadecanoyl-Phosphatidylglycerophosphate phosphohydrolase | H2O + Phosphatidylglycerophosphate (15-methyl-hexadecanoyl, iso-C17) => Phosphatidylglycerol (15-methyl-hexadecanoyl, iso-C17) + phosphate | cytosol | 3.1.3.27 | CCO78_RS03405 or WP_002793430.1 | -
isoheptadecanoyl-CDPdiacylglycerol-serine O-phosphatidyltransferase | CDP-1,2-diisoheptadecanoylglycerol (15-methyl-hexadecanoyl, iso-C17) + L-serine => CMP + H+ + Phosphatidylserine (15-methyl-hexadecanoyl, iso-C17) | cytosol | 2.7.8.8 | CCO78_RS05140 or pssA | -
isoheptadecanoyl-phosphatidylserine decarboxylase | H+ + Phosphatidylserine (15-methyl-hexadecanoyl, iso-C17) => CO2 + Phosphatidylethanolamine (15-methyl-hexadecanoyl, iso-C17) | cytosol | 4.1.1.65 | CCO78_RS02015 or WP_002831969.1 or FOC43_RS02045 | -
isoheptadecanoyl-glycerol-3-phosphate O-acyltransferase | Glycerol 3-phosphate + fa11coa, Iso-C17:0 CoA Isoheptadecanoyl-CoA => 1-isoheptadecanoyl-sn-glycerol 3-phosphate (15-methyl-hexadecanoyl, iso-C17) + CoA | cytosol | 2.3.1.15 | plsY or (CCO78_RS00620 and CCO78_RS04690) | -
isohexadecanoyl-1-acylglycerol-3-phosphate O-acyltransferase | 1-isohexadecanoyl-sn-glycerol 3-phosphate (14-methyl-pentadecanoyl, iso-C16) + fa6coa,Iso-C16:0 CoA Isohexadecanoyl-CoA => CoA + H+ + 1,2-diisohexadecanoyl-sn-glycerol 3-phosphate (14-methyl-pentadecanoyl, iso-C16) | cytosol | 2.3.1.51 | FOC43_RS04850 or CCO78_RS07945 | -
isohexadecanoyl-phosphatidate cytidylyltransferase | CTP + H+ + 1,2-diisohexadecanoyl-sn-glycerol 3-phosphate (14-methyl-pentadecanoyl, iso-C16) => CDP-1,2-diisohexadecanoylglycerol (14-methyl-pentadecanoyl, iso-C16) + Diphosphate | cytosol | 2.7.7.41 | CCO78_RS06925 or WP_002780542.1 | -
isohexadecanoyl-CDPdiacylglycerolsn-glycerol-3-phosphate 3-phosphatidyltransferase | CDP-1,2-diisohexadecanoylglycerol (14-methyl-pentadecanoyl, iso-C16) + Glycerol 3-phosphate => CMP + H+ + Phosphatidylglycerophosphate (14-methylpentadecanoyl, iso-C16) | cytosol | 2.7.8.5 | pgsA or CCO78_RS05695 | -
isohexadecanoyl-Phosphatidylglycerophosphate phosphohydrolase | H2O + Phosphatidylglycerophosphate (14-methylpentadecanoyl, iso-C16) => Phosphatidylglycerol (14-methylpentadecanoyl, iso-C16) + phosphate | cytosol | 3.1.3.27 | CCO78_RS03405 or WP_002793430.1 | -
isohexadecanoyl-CDPdiacylglycerol-serine O-phosphatidyltransferase | CDP-1,2-diisohexadecanoylglycerol (14-methyl-pentadecanoyl, iso-C16) + L-serine => CMP + H+ + Phosphatidylserine (14-methyl-pentadecanoyl, iso-C16) | cytosol | 2.7.8.8 | CCO78_RS05140 or pssA | -
isohexadecanoyl-phosphatidylserine decarboxylase | H+ + Phosphatidylserine (14-methyl-pentadecanoyl, iso-C16) => CO2 + Phosphatidylethanolamine (14-methyl-pentadecanoyl, iso-C16) | cytosol | 4.1.1.65 | CCO78_RS02015 or WP_002831969.1 or FOC43_RS02045 | -
isohexadecanoyl-glycerol-3-phosphate O-acyltransferase | Glycerol 3-phosphate + H+ + fa6coa,Iso-C16:0 CoA Isohexadecanoyl-CoA => 1-isohexadecanoyl-sn-glycerol 3-phosphate (14-methyl-pentadecanoyl, iso-C16) + CoA | cytosol | 2.3.1.15 | plsY or (CCO78_RS00620 and CCO78_RS04690) | -
anteisopentadecanoyl-1-acylglycerol-3-phosphate O-acyltransferase | 1-anteisopentadecanoyl-sn-glycerol 3-phosphate (12-methyl-tetradecanoyl, anteiso-C15) + fa4coa,Anteiso-C15:0 CoA Anteisopentadecanoyl-CoA => CoA + H+ + 1,2-dianteisopentadecanoyl-sn-glycerol 3-phosphate (12-methyl-tetradecanoyl, anteiso-C15) | cytosol | 2.3.1.51 | FOC43_RS04850 or CCO78_RS07945 | -
anteisopentadecanoyl-phosphatidate cytidylyltransferase | CTP + H+ + 1,2-dianteisopentadecanoyl-sn-glycerol 3-phosphate (12-methyl-tetradecanoyl, anteiso-C15) => CDP-1,2-dianteisopentadecanoylglycerol (12-methyl-tetradecanoyl, anteiso-C15) + Diphosphate | cytosol | 2.7.7.41 | CCO78_RS06925 or WP_002780542.1 | -
anteisopentadecanoyl-CDPdiacylglycerolsn-glycerol-3-phosphate 3-phosphatidyltransferase | CDP-1,2-dianteisopentadecanoylglycerol (12-methyl-tetradecanoyl, anteiso-C15) + Glycerol 3-phosphate => CMP + H+ + Phosphatidylglycerophosphate (12-methyl-tetradecanoyl, anteiso-C15) | cytosol | 2.7.8.5 | CCO78_RS05695 or pgsA | -
anteisopentadecanoyl-Phosphatidylglycerophosphate phosphohydrolase | H2O + Phosphatidylglycerophosphate (12-methyl-tetradecanoyl, anteiso-C15) => Phosphatidylglycerol (12-methyl-tetradecanoyl, anteiso-C15) + phosphate | cytosol | 3.1.3.27 | CCO78_RS03405 or WP_002793430.1 | -
anteisopentadecanoyl-CDPdiacylglycerol-serine O-phosphatidyltransferase | CDP-1,2-dianteisopentadecanoylglycerol (12-methyl-tetradecanoyl, anteiso-C15) + L-serine => CMP + H+ + Phosphatidylserine (12-methyl-tetradecanoyl, anteiso-C15) | cytosol | 2.7.8.8 | CCO78_RS05140 or pssA | -
anteisopentadecanoyl-phosphatidylserine decarboxylase | H+ + Phosphatidylserine (12-methyl-tetradecanoyl, anteiso-C15) => CO2 + Phosphatidylethanolamine (12-methyl-tetradecanoyl, anteiso-C15) | cytosol | 4.1.1.65 | WP_002831969.1 or FOC43_RS02045 or CCO78_RS02015 | -
anteisopentadecanoyl-glycerol-3-phosphate O-acyltransferase | fa4coa,Anteiso-C15:0 CoA Anteisopentadecanoyl-CoA + Glycerol 3-phosphate + H+ => 1-anteisopentadecanoyl-sn-glycerol 3-phosphate (12-methyl-tetradecanoyl, anteiso-C15) + CoA | cytosol | 2.3.1.15 | plsY or (CCO78_RS04690 and CCO78_RS00620) | -
anteisoheptadecanoyl-1-acylglycerol-3-phosphate O-acyltransferase | 1-anteisoheptadecanoyl-sn-glycerol 3-phosphate (14-methyl-hexadecanoyl, anteiso-C17) + fa12coa,Anteiso-C17:0 CoA Anteisoheptadecanoyl-CoA => CoA + 1,2-dianteisoheptadecanoyl-sn-glycerol 3-phosphate (14-methyl-hexadecanoyl, anteiso-C17) | cytosol | 2.3.1.51 | FOC43_RS04850 or CCO78_RS07945 | -
anteisoheptadecanoyl-phosphatidate cytidylyltransferase | CTP + H+ + 1,2-dianteisoheptadecanoyl-sn-glycerol 3-phosphate (14-methyl-hexadecanoyl, anteiso-C17) => CDP-1,2-dianteisoheptadecanoylglycerol (14-methyl-hexadecanoyl, anteiso-C17) + Diphosphate | cytosol | 2.7.7.41 | WP_002780542.1 or CCO78_RS06925 | -
anteisoheptadecanoyl-CDPdiacylglycerolsn-glycerol-3-phosphate 3-phosphatidyltransferase | CDP-1,2-dianteisoheptadecanoylglycerol (14-methyl-hexadecanoyl, anteiso-C17) + Glycerol 3-phosphate => CMP + H+ + Phosphatidylglycerophosphate (14-methyl-hexadecanoyl, anteiso-C17) | cytosol | 2.7.8.5 | pgsA or CCO78_RS05695 | -
anteisoheptadecanoyl-Phosphatidylglycerophosphate phosphohydrolase | H2O + Phosphatidylglycerophosphate (14-methyl-hexadecanoyl, anteiso-C17) => Phosphatidylglycerol (14-methyl-hexadecanoyl, anteiso-C17) + phosphate | cytosol | 3.1.3.27 | CCO78_RS03405 or WP_002793430.1 | -
anteisoheptadecanoyl-CDPdiacylglycerol-serine O-phosphatidyltransferase | CDP-1,2-dianteisoheptadecanoylglycerol (14-methyl-hexadecanoyl, anteiso-C17) + L-serine => CMP + H+ + Phosphatidylserine (14-methyl-hexadecanoyl, anteiso-C17) | cytosol | 2.7.8.8 | pssA or CCO78_RS05140 | -
anteisoheptadecanoyl-phosphatidylserine decarboxylase | H+ + Phosphatidylserine (14-methyl-hexadecanoyl, anteiso-C17) => CO2 + Phosphatidylethanolamine (14-methyl-hexadecanoyl, anteiso-C17) | cytosol | 4.1.1.65 | FOC43_RS02045 or WP_002831969.1 or CCO78_RS02015 | -
anteisoheptadecanoyl-glycerol-3-phosphate O-acyltransferase | fa12coa,Anteiso-C17:0 CoA Anteisoheptadecanoyl-CoA + Glycerol 3-phosphate => 1-anteisoheptadecanoyl-sn-glycerol 3-phosphate (14-methyl-hexadecanoyl, anteiso-C17) + CoA | cytosol | 2.3.1.15 | plsY or (CCO78_RS00620 and CCO78_RS04690) | -
N-Acyl-L-amino-acid amidohydrolase | N-Acyl-L-amino acid + H2O <=> R total + H+ + L-2-Amino acid | cytosol | - | WP_002830927.1 | -
6-carboxyhexanoate-CoA ligase | ATP + CoA + Pimelate => AMP + Pimeloyl-CoA + Diphosphate | cytosol | 6.2.1.14 | - | -
Choline dehydrogenase (NADP) | Choline + NADP+ <=> betaine aldehyde + H+ + NADPH | cytosol | - | CCO78_RS00435 or WP_002832443.1 | -
diacylglycerol kinase (n-C12:0) | 1,2-Diacyl-sn-glycerol (didodecanoyl, n-C12:0) + ATP => ADP + H+ + 1,2-didodecanoyl-sn-glycerol 3-phosphate | cytosol | 2.7.1.107 | CCO78_RS01470 or FOC43_RS06245 | -
CDP-diacylglycerol synthetase (n-C12:0) | CTP + H+ + 1,2-didodecanoyl-sn-glycerol 3-phosphate => CDP-1,2-didodecanoylglycerol + Diphosphate | cytosol | 2.7.7.41 | CCO78_RS06925 or WP_002780542.1 | -
Phosphatidylglycerol synthase (n-C12:0) | CDP-1,2-didodecanoylglycerol + Glycerol 3-phosphate => CMP + H+ + Phosphatidylglycerophosphate (didodecanoyl, n-C12:0) | cytosol | 2.7.8.5 | pgsA or CCO78_RS05695 | -
phosphatidylglycerol phosphate phosphatase (n-C14:0) | H2O + Phosphatidylglycerophosphate (didodecanoyl, n-C12:0) => Phosphatidylglycerol (didodecanoyl, n-C12:0) + phosphate | cytosol | 3.1.3.27 | WP_002793430.1 or CCO78_RS03405 | -
Phosphatidylserine syntase (n-C12:0) | CDP-1,2-didodecanoylglycerol + L-serine => CMP + H+ + phosphatidylserine (didodecanoyl, n-C12:0) | cytosol | 2.7.8.8 | CCO78_RS05140 or pssA | -
Phosphatidylserine decarboxylase (n-C12:0) | H+ + phosphatidylserine (didodecanoyl, n-C12:0) => CO2 + phosphatidylethanolamine (didodecanoyl, n-C12:0) | cytosol | 4.1.1.65 | FOC43_RS02045 or WP_002831969.1 or CCO78_RS02015 | -
diacylglycerol kinase (n-C14:0) | 1,2-Diacyl-sn-glycerol (ditetradecanoyl, n-C14:0) + ATP => ADP + H+ + 1,2-ditetradecanoyl-sn-glycerol 3-phosphate | cytosol | 2.7.1.107 | FOC43_RS06245 or CCO78_RS01470 | -
diacylglycerol kinase (n-C14:1) | 1,2-Diacyl-sn-glycerol (ditetradec-7-enoyl, n-C14:1) + ATP => ADP + H+ + 1,2-ditetradec-7-enoyl-sn-glycerol 3-phosphate | cytosol | 2.7.1.107 | CCO78_RS01470 or FOC43_RS06245 | -
CDP-diacylglycerol synthetase (n-C14:1) | CTP + H+ + 1,2-ditetradec-7-enoyl-sn-glycerol 3-phosphate => CDP-1,2-ditetradec-7-enoylglycerol + Diphosphate | cytosol | 2.7.7.41 | CCO78_RS06925 or WP_002780542.1 | -
Phosphatidylglycerol synthase (n-C14:1) | CDP-1,2-ditetradec-7-enoylglycerol + Glycerol 3-phosphate => CMP + H+ + Phosphatidylglycerophosphate (ditetradec-7-enoyl, n-C14:1) | cytosol | 2.7.8.5 | CCO78_RS05695 or pgsA | -
phosphatidylglycerol phosphate phosphatase (n-C14:1) | H2O + Phosphatidylglycerophosphate (ditetradec-7-enoyl, n-C14:1) => Phosphatidylglycerol (ditetradec-7-enoyl, n-C14:1) + phosphate | cytosol | 3.1.3.27 | WP_002793430.1 or CCO78_RS03405 | -
Phosphatidylserine syntase (n-C14:1) | CDP-1,2-ditetradec-7-enoylglycerol + L-serine => CMP + H+ + phosphatidylserine (ditetradec-7-enoyl, n-C14:1) | cytosol | 2.7.8.8 | CCO78_RS05140 or pssA | -
Phosphatidylserine decarboxylase (n-C14:1) | H+ + phosphatidylserine (ditetradec-7-enoyl, n-C14:1) => CO2 + phosphatidylethanolamine (ditetradec-7-enoyl, n-C14:1) | cytosol | 4.1.1.65 | FOC43_RS02045 or WP_002831969.1 or CCO78_RS02015 | -
diacylglycerol kinase (n-C16:0) | 1,2-Diacyl-sn-glycerol (dihexadecanoyl, n-C16:0) + ATP => ADP + H+ + 1,2-dihexadecanoyl-sn-glycerol 3-phosphate | cytosol | 2.7.1.107 | CCO78_RS01470 or FOC43_RS06245 | -
diacylglycerol kinase (n-C16:1) | 1,2-Diacyl-sn-glycerol (dihexadec-9-enoyl, n-C16:1) + ATP => ADP + H+ + 1,2-dihexadec-9-enoyl-sn-glycerol 3-phosphate | cytosol | 2.7.1.107 | FOC43_RS06245 or CCO78_RS01470 | -
CDP-diacylglycerol synthetase (n-C16:1) | CTP + H+ + 1,2-dihexadec-9-enoyl-sn-glycerol 3-phosphate => CDP-1,2-dihexadec-9-enoylglycerol + Diphosphate | cytosol | 2.7.7.41 | CCO78_RS06925 or WP_002780542.1 | -
Phosphatidylglycerol synthase (n-C16:1) | CDP-1,2-dihexadec-9-enoylglycerol + Glycerol 3-phosphate => CMP + H+ + Phosphatidylglycerophosphate (dihexadec-9-enoyl, n-C16:1) | cytosol | 2.7.8.5 | CCO78_RS05695 or pgsA | -
phosphatidylglycerol phosphate phosphatase (n-C16:1) | H2O + Phosphatidylglycerophosphate (dihexadec-9-enoyl, n-C16:1) => Phosphatidylglycerol (dihexadec-9-enoyl, n-C16:1) + phosphate | cytosol | 3.1.3.27 | WP_002793430.1 or CCO78_RS03405 | -
Phosphatidylserine syntase (n-C16:1) | CDP-1,2-dihexadec-9-enoylglycerol + L-serine => CMP + H+ + phosphatidylserine (dihexadec-9-enoyl, n-C16:1) | cytosol | 2.7.8.8 | CCO78_RS05140 or pssA | -
Phosphatidylserine decarboxylase (n-C16:1) | H+ + phosphatidylserine (dihexadec-9-enoyl, n-C16:1) => CO2 + phosphatidylethanolamine (dihexadec-9enoyl, n-C16:1) | cytosol | 4.1.1.65 | CCO78_RS02015 or WP_002831969.1 or FOC43_RS02045 | -
diacylglycerol kinase (n-C18:0) | 1,2-Diacyl-sn-glycerol (dioctadecanoyl, n-C18:0) + ATP => ADP + H+ + 1,2-dioctadecanoyl-sn-glycerol 3-phosphate | cytosol | 2.7.1.107 | FOC43_RS06245 or CCO78_RS01470 | -
diacylglycerol kinase (n-C18:1) | 1,2-Diacyl-sn-glycerol (dioctadec-11-enoyl, n-C18:1) + ATP => ADP + H+ + 1,2-dioctadec-11-enoyl-sn-glycerol 3-phosphate | cytosol | 2.7.1.107 | CCO78_RS01470 or FOC43_RS06245 | -
CDP-diacylglycerol synthetase (n-C18:1) | CTP + H+ + 1,2-dioctadec-11-enoyl-sn-glycerol 3-phosphate => CDP-1,2-dioctadec-11-enoylglycerol + Diphosphate | cytosol | 2.7.7.41 | WP_002780542.1 or CCO78_RS06925 | -
Phosphatidylglycerol synthase (n-C18:1) | CDP-1,2-dioctadec-11-enoylglycerol + Glycerol 3-phosphate => CMP + H+ + Phosphatidylglycerophosphate (dioctadec-11-enoyl, n-C18:1) | cytosol | 2.7.8.5 | CCO78_RS05695 or pgsA | -
phosphatidylglycerol phosphate phosphatase (n-C18:1) | H2O + Phosphatidylglycerophosphate (dioctadec-11-enoyl, n-C18:1) => Phosphatidylglycerol (dioctadec-11-enoyl, n-C18:1) + phosphate | cytosol | 3.1.3.27 | WP_002793430.1 or CCO78_RS03405 | -
Phosphatidylserine syntase (n-C18:1) | CDP-1,2-dioctadec-11-enoylglycerol + L-serine => CMP + H+ + phosphatidylserine (dioctadec-11-enoyl, n-C18:1) | cytosol | 2.7.8.8 | CCO78_RS05140 or pssA | -
Phosphatidylserine decarboxylase (n-C18:1) | H+ + phosphatidylserine (dioctadec-11-enoyl, n-C18:1) => CO2 + phosphatidylethanolamine (dioctadec-11-enoyl, n-C18:1) | cytosol | 4.1.1.65 | CCO78_RS02015 or FOC43_RS02045 or WP_002831969.1 | -
Ethanolamine-Phosphate Cytidylyltransferase | (2-Aminoethyl)phosphonate + CTP + H+ => CMP-2-aminoethylphosphonate + Diphosphate | cytosol | 2.7.7.14 | CCO78_RS06655 | -
glycerol-3-phosphate acyltransferase (C12:0) | Dodecanoyl-ACP (n-C12:0ACP) + Glycerol 3-phosphate => 1-acyl-sn-glycerol 3-phosphate(2-) + acyl carrier protein | cytosol | 2.3.1.15 | plsY or (CCO78_RS00620 and CCO78_RS04690) | -
1-tetradecanoyl-sn-glycerol 3-phosphate O-acyltransferase (n-C12:0) | 1-acyl-sn-glycerol 3-phosphate(2-) + Dodecanoyl-ACP (n-C12:0ACP) => acyl carrier protein + 1,2-didodecanoyl-sn-glycerol 3-phosphate | cytosol | 2.3.1.51 | FOC43_RS04850 or CCO78_RS07945 | -
glycerol-3-phosphate acyltransferase (C14:0) | Glycerol 3-phosphate + Myristoyl-ACP (n-C14:0ACP) => 1-tetradecanoyl-sn-glycerol 3-phosphate + acyl carrier protein | cytosol | 2.3.1.15 | plsY or (CCO78_RS00620 and CCO78_RS04690) | -
1-tetradecanoyl-sn-glycerol 3-phosphate O-acyltransferase (n-C14:0) | 1-tetradecanoyl-sn-glycerol 3-phosphate + Myristoyl-ACP (n-C14:0ACP) => acyl carrier protein + 1,2-ditetradecanoyl-sn-glycerol 3-phosphate | cytosol | 2.3.1.51 | FOC43_RS04850 or CCO78_RS07945 | -
glycerol-3-phosphate acyltransferase (C14:1) | Glycerol 3-phosphate + cis-tetradec-7-enoyl-[acyl-carrier protein] (n-C14:1) => 1-tetradec-7-enoyl-sn-glycerol 3-phosphate + acyl carrier protein | cytosol | 2.3.1.15 | plsY or (CCO78_RS04690 and CCO78_RS00620) | -
1-tetradec-7-enoyl-sn-glycerol 3-phosphate O-acyltransferase (n-C14:1) | 1-tetradec-7-enoyl-sn-glycerol 3-phosphate + cis-tetradec-7-enoyl-[acyl-carrier protein] (n-C14:1) => acyl carrier protein + 1,2-ditetradec-7-enoyl-sn-glycerol 3-phosphate | cytosol | 2.3.1.51 | FOC43_RS04850 or CCO78_RS07945 | -
glycerol-3-phosphate acyltransferase (C16:0) | Glycerol 3-phosphate + Palmitoyl-ACP (n-C16:0ACP) => 1-hexadecanoyl-sn-glycerol 3-phosphate + acyl carrier protein | cytosol | 2.3.1.15 | plsY or (CCO78_RS00620 and CCO78_RS04690) | -
1-hexadecanoyl-sn-glycerol 3-phosphate O-acyltransferase (n-C16:0) | 1-hexadecanoyl-sn-glycerol 3-phosphate + Palmitoyl-ACP (n-C16:0ACP) => acyl carrier protein + 1,2-dihexadecanoyl-sn-glycerol 3-phosphate | cytosol | 2.3.1.51 | FOC43_RS04850 or CCO78_RS07945 | -
glycerol-3-phosphate acyltransferase (C16:1) | Glycerol 3-phosphate + cis-hexadec-9-enoyl-[acyl-carrier protein] (n-C16:1) => 1-hexadec-9-enoyl-sn-glycerol 3-phosphate + acyl carrier protein | cytosol | 2.3.1.15 | plsY or (CCO78_RS00620 and CCO78_RS04690) | -
1-hexadec-7-enoyl-sn-glycerol 3-phosphate O-acyltransferase (n-C16:1) | 1-hexadec-9-enoyl-sn-glycerol 3-phosphate + cis-hexadec-9-enoyl-[acyl-carrier protein] (n-C16:1) => acyl carrier protein + 1,2-dihexadec-9-enoyl-sn-glycerol 3-phosphate | cytosol | 2.3.1.51 | FOC43_RS04850 or CCO78_RS07945 | -
glycerol-3-phosphate acyltransferase (C18:0) | Glycerol 3-phosphate + Octadecanoyl-ACP (n-C18:0ACP) => 1-octadecanoyl-sn-glycerol 3-phosphate + acyl carrier protein | cytosol | 2.3.1.15 | plsY or (CCO78_RS04690 and CCO78_RS00620) | -
1-octadecanoyl-sn-glycerol 3-phosphate O-acyltransferase (n-C18:0) | 1-octadecanoyl-sn-glycerol 3-phosphate + Octadecanoyl-ACP (n-C18:0ACP) => acyl carrier protein + 1,2-dioctadecanoyl-sn-glycerol 3-phosphate | cytosol | 2.3.1.51 | CCO78_RS07945 or FOC43_RS04850 | -
glycerol-3-phosphate acyltransferase (C18:1) | Glycerol 3-phosphate + cis-octadec-11-enoyl-[acyl-carrier protein] (n-C18:1) => 1-octadec-11-enoyl-sn-glycerol 3-phosphate + acyl carrier protein | cytosol | 2.3.1.15 | plsY or (CCO78_RS04690 and CCO78_RS00620) | -
1-octadec-7-enoyl-sn-glycerol 3-phosphate O-acyltransferase (n-C18:1) | 1-octadec-11-enoyl-sn-glycerol 3-phosphate + cis-octadec-11-enoyl-[acyl-carrier protein] (n-C18:1) => acyl carrier protein + 1,2-dioctadec-11-enoyl-sn-glycerol 3-phosphate | cytosol | 2.3.1.51 | CCO78_RS07945 or FOC43_RS04850 | -
Glycerol-3-Phosphate Dehydrogenase (NAD) | Glycerol 3-phosphate + NAD+ <=> Dihydroxyacetone phosphate + H+ + NADH | cytosol | 1.1.1.94 | CCO78_RS03490 or CCO78_RS03490 | -
Acyl-CoA:glycerone-phosphate O-acyltransferase | Acyl coenzyme A + Dihydroxyacetone phosphate <=> 1-acylglycerone 3-phosphate(2-) + CoA + H+ | cytosol | - | CCO78_RS03955 or WP_002779370.1 | -
glycerol-3-phosphate dehydrogenase (NADP) | Glycerol 3-phosphate + NADP+ => Dihydroxyacetone phosphate + H+ + NADPH | cytosol | 1.1.1.94 | CCO78_RS03490 or CCO78_RS03490 | -
glycerol-3-phosphate dehydrogenase (ubiquinone-8) | Glycerol 3-phosphate + Ubiquinone-8 => Dihydroxyacetone phosphate + Ubiquinol-8 | cytosol | 1.1.99.5 | FOC43_RS01685 | -
glycerol 3 phosphate dehydrogenase FAD irreversible | FAD + Glycerol 3-phosphate => Dihydroxyacetone phosphate + FADH2 | cytosol | - | FOC43_RS01685 | -
Phosphatidylcholine:Sterol O-Acyltransferase | cholesterol + Phosphatidylcholine => lysophosphatidylcholine + cholesterol ester | cytosol | 2.3.1.43 | CCO78_RS04565 or WP_002791312.1 | -
Lysolecithin 2,3-acylmutase | 2-Acyl-Sn-Glycero-3-Phosphocholine <=> lysophosphatidylcholine | cytosol | - | CCO78_RS06640 or CCO78_RS07290 or glmM | -
anteisoheptadecanoyl-Diacylglycerol kinase | 1,2-Dianteisoheptadecanoyl-sn-glycerol + ATP => ADP + H+ + 1,2-dianteisoheptadecanoyl-sn-glycerol 3-phosphate (14-methyl-hexadecanoyl, anteiso-C17) | cytosol | 2.7.1.107 | FOC43_RS06245 or CCO78_RS01470 | -
anteisopentadecanoyl-Diacylglycerol kinase | 1,2-Dianteisopentadecanoyl-sn-glycerol + ATP => ADP + H+ + 1,2-dianteisopentadecanoyl-sn-glycerol 3-phosphate (12-methyl-tetradecanoyl, anteiso-C15) | cytosol | 2.7.1.107 | FOC43_RS06245 or CCO78_RS01470 | -
isoheptadecanoyl-Diacylglycerol kinase | 1,2-Diisoheptadecanoyl-sn-glycerol + ATP => ADP + H+ + 1,2-diisoheptadecanoyl-sn-glycerol 3-phosphate (15-methyl-hexadecanoyl, iso-C17) | cytosol | 2.7.1.107 | FOC43_RS06245 or CCO78_RS01470 | -
isohexadecanoyl-Diacylglycerol kinase | 1,2-Diisohexadecanoyl-sn-glycerol + ATP => ADP + H+ + 1,2-diisohexadecanoyl-sn-glycerol 3-phosphate (14-methyl-pentadecanoyl, iso-C16) | cytosol | 2.7.1.107 | CCO78_RS01470 or FOC43_RS06245 | -
isopentadecanoyl-Diacylglycerol kinase | 1,2-Diisopentadecanoyl-sn-glycerol + ATP => ADP + H+ + 1,2-diisopentadecanoyl-sn-glycerol 3-phosphate (13-methyl-tetradecanoyl, iso-C15) | cytosol | 2.7.1.107 | FOC43_RS06245 or CCO78_RS01470 | -
isotetradecanoyl-Diacylglycerol kinase | 1,2-Diisotetradecanoyl-sn-glycerol + ATP => ADP + H+ + 1,2-diisotetradecanoyl-sn-glycerol 3-phosphate (12-methyl-tridecanoyl, iso-C14) | cytosol | 2.7.1.107 | CCO78_RS01470 or FOC43_RS06245 | -
CTP:N-methylethanolamine-phosphate cytidylyltransferase | N-methylethanolaminium phosphate(1-) + CTP + H+ <=> CDP-N-methylethanolamine + Diphosphate | cytosol | - | CCO78_RS03390 | -
Phosphoethanolamine Cytidyltransferase | CTP + O-phosphonatoethanaminium(1-) + H+ => CDP-ethanolamine(1-) + Diphosphate | cytosol | 2.7.7.14 | CCO78_RS06655 | -
Alkyl Acylglycerol Phosphoethanolamine Transferase | 1-alkyl 2-acylglycerol + CDP-ethanolamine(1-) + H+ => 1-alkyl 2-acylglycerol 3-phosphoethanolamine + CMP + H2O | cytosol | - | CCO78_RS02295 or mraY | -

Subsystem: Glycerophospholipid metabolism